Pathway: Citrate cycle (TCA cycle) - Pseudomonas aeruginosa LES431
KEGG pathway pael00020
Organism: Pseudomonas aeruginosa LES431 (Prokaryotes > Bacteria > other Gammaproteobacteria > Pseudomonas)
The steps and any description are KEGG's general ones. This genome's genes are matched to them by orthology.
Class: Metabolism > Carbohydrate metabolism

The citrate cycle (TCA cycle, Krebs cycle) is an important aerobic pathway for the final steps of the oxidation of carbohydrates and fatty acids. The cycle starts with acetyl-CoA, the activated form of acetate, derived from glycolysis and pyruvate oxidation for carbohydrates and from beta oxidation of fatty acids. The two-carbon acetyl group in acetyl-CoA is transferred to the four-carbon compound of oxaloacetate to form the six-carbon compound of citrate. In a series of reactions two carbons in citrate are oxidized to CO2 and the reaction pathway supplies NADH for use in the oxidative phosphorylation and other metabolic processes. The pathway also supplies important precursor metabolites including 2-oxoglutarate. At the end of the cycle the remaining four-carbon part is transformed back to oxaloacetate. According to the genome sequence data, many organisms seem to lack genes for the full cycle, but contain genes for specific segments.

## Citrate cycle (TCA cycle, Krebs cycle) (module M00009, complete in this genome)
1. Acetyl-CoA + Oxaloacetate <=> Citrate. Citrate + CoA <=> Acetyl-CoA + H2O + Oxaloacetate (R00351, EC 2.3.3.1, 2.3.3.5). Catalysed by citrate synthase: gltA (T223_19170); 2-methylcitrate synthase: T223_23195.
2. Citrate <=> Isocitrate. Citrate <=> cis-Aconitate + H2O (R01325, EC 4.2.1.3). Catalysed by aconitate hydratase: T223_19270; aconitate hydratase 2 / 2-methylisocitrate dehydratase: T223_18115. Then: Isocitrate <=> cis-Aconitate + H2O (R01900, EC 4.2.1.3). Catalysed by aconitate hydratase: T223_19270; aconitate hydratase 2 / 2-methylisocitrate dehydratase: T223_18115. Alternatively: Citrate <=> Isocitrate (R01324, EC 4.2.1.3). Catalysed by aconitate hydratase: T223_19270; aconitate hydratase 2 / 2-methylisocitrate dehydratase: T223_18115.
3. Isocitrate => 2-Oxoglutarate. Isocitrate + NADP+ <=> Oxalosuccinate + NADPH + H+ (R01899, EC 1.1.1.42). Catalysed by isocitrate dehydrogenase: T223_12635, T223_12640. Then: Oxalosuccinate <=> 2-Oxoglutarate + CO2 (R00268, EC 1.1.1.42). Catalysed by isocitrate dehydrogenase: T223_12635, T223_12640. Alternatively: Isocitrate + NADP+ <=> 2-Oxoglutarate + CO2 + NADPH + H+ (R00267, EC 1.1.1.42). Catalysed by isocitrate dehydrogenase: T223_12635, T223_12640.
4. 2-Oxoglutarate + Enzyme N6-(lipoyl)lysine => [Dihydrolipoyllysine-residue succinyltransferase] S-succinyldihydrolipoyllysine. 2-Oxoglutarate + Thiamin diphosphate <=> 3-Carboxy-1-hydroxypropyl-ThPP + CO2 (R00621, EC 1.2.4.2). Catalysed by 2-oxoglutarate dehydrogenase E1 component: T223_19145. Then: 3-Carboxy-1-hydroxypropyl-ThPP + Enzyme N6-(lipoyl)lysine <=> [Dihydrolipoyllysine-residue succinyltransferase] S-succinyldihydrolipoyllysine + Thiamin diphosphate (R03316, EC 1.2.4.2). Catalysed by 2-oxoglutarate dehydrogenase E1 component: T223_19145. Alternatively: 2-Oxoglutarate + Enzyme N6-(lipoyl)lysine <=> [Dihydrolipoyllysine-residue succinyltransferase] S-succinyldihydrolipoyllysine + CO2 (R01700, EC 1.2.4.2). Catalysed by 2-oxoglutarate dehydrogenase E1 component: T223_19145.
5. [Dihydrolipoyllysine-residue succinyltransferase] S-succinyldihydrolipoyllysine <=> Succinyl-CoA + Enzyme N6-(dihydrolipoyl)lysine. Succinyl-CoA + Enzyme N6-(dihydrolipoyl)lysine <=> CoA + [Dihydrolipoyllysine-residue succinyltransferase] S-succinyldihydrolipoyllysine (R02570, EC 2.3.1.61). Catalysed by 2-oxoglutarate dehydrogenase E2 component (dihydrolipoamide succinyltransferase): T223_19140.
6. Enzyme N6-(dihydrolipoyl)lysine <=> Enzyme N6-(lipoyl)lysine. Enzyme N6-(dihydrolipoyl)lysine + NAD+ <=> Enzyme N6-(lipoyl)lysine + NADH + H+ (R07618, EC 1.8.1.4). Catalysed by dihydrolipoyl dehydrogenase: T223_13385, T223_15600, T223_19135, T223_26700.
7. Succinyl-CoA <=> Succinate. ATP + Succinate + CoA <=> ADP + Orthophosphate + Succinyl-CoA (R00405, EC 6.2.1.5). Catalysed by succinyl-CoA synthetase alpha subunit: T223_19125; succinyl-CoA synthetase beta subunit: sucC (T223_19130). Alternatively: Succinyl-CoA + Acetate <=> Acetyl-CoA + Succinate (R10343, EC 2.8.3.18). Catalysed by succinyl-CoA:acetate CoA-transferase: T223_29880.
8. Succinate <=> Fumarate. Quinone + Succinate <=> Hydroquinone + Fumarate (R02164, EC 1.3.5.1). Catalysed by succinate dehydrogenase flavoprotein subunit: sdhA (T223_19155); succinate dehydrogenase iron-sulfur subunit: sdhB (T223_19150); succinate dehydrogenase cytochrome b subunit: T223_19165.
9. Fumarate <=> (S)-Malate. (S)-Malate <=> Fumarate + H2O (R01082, EC 4.2.1.2). Catalysed by fumarate hydratase, class I: T223_24065; fumarate hydratase, class II: fumC (T223_22810), T223_24765.
10. (S)-Malate => Oxaloacetate. (S)-Malate + Quinone <=> Oxaloacetate + Hydroquinone (R00361, EC 1.1.5.4). Catalysed by malate dehydrogenase (quinone): T223_08040, T223_25675.

## Modules complete in this genome
Citrate cycle, first carbon oxidation, oxaloacetate => 2-oxoglutarate (M00010)
Citrate cycle, second carbon oxidation, 2-oxoglutarate => oxaloacetate (M00011)
Gluconeogenesis, oxaloacetate => fructose-6P (M00003)
Citrate cycle (TCA cycle, Krebs cycle) (M00009)
Pyruvate oxidation, pyruvate => acetyl-CoA (M00307)
Methylcitrate cycle (M00982)
